Alanine, aspartate and glutamate metabolism in Chlamydia trachomatis L2b/UCH-2
Subsystem of Path2Models BMID000000142611, a genome-scale metabolic model of Chlamydia trachomatis L2b/UCH-2. It holds 4 reactions and 3 genes.
The model assigns no subsystems; reactions are grouped by the KEGG pathway of their KEGG reaction, so a group may be only a fragment of its pathway. Arrows are two-way because the pipeline did not curate directions.

- L-glutamine zwitterion + beta-D-fructofuranose 6-phosphate(2-) ⇌ 2-ammonio-2-deoxy-D-glucopyranose 6-phosphate(1-) + L-glutamate in the intracellular. L-glutamine:D-fructose-6-phosphate isomerase (deaminating) (EC 2.6.1.16), encoded by L2BUCH2_00868 or MetaCyc_GJU4_869_MONOMER.
- oxaloacetate + L-glutamate ⇌ 2-oxoglutarate + L-aspartate(1-) in the intracellular. L-Aspartate:2-oxoglutarate aminotransferase (EC 2.6.1.1), encoded by MetaCyc_GJU4_672_MONOMER.
- H(+) + IMP(2-) + L-aspartate(1-) + GTP ⇌ 2 H(+) + GDP(2-) + N(6)-(1,2-dicarboxylatoethyl)-AMP(4-) + phosphate in the intracellular. IMP:L-aspartate ligase (GDP-forming) (EC 6.3.4.4), no gene assigned.
- AMP + fumarate(2-) ⇌ N(6)-(1,2-dicarboxylatoethyl)-AMP(4-) in the intracellular. N6-(1,2-dicarboxyethyl)AMP AMP-lyase (fumarate-forming) (EC 4.3.2.2), no gene assigned.

Genes: L2BUCH2_00868, MetaCyc_GJU4_869_MONOMER, MetaCyc_GJU4_672_MONOMER